D-Glutamine and D-glutamate metabolism in Mycoplasma ovis str. Michigan
Subsystem of KBase model GCF_000508245.1, a genome-scale metabolic model of Mycoplasma ovis str. Michigan. It holds 3 reactions.
The model file names no subsystems; reactions are grouped by the subsystem or pathway that their identifiers have in BiGG, VMH, KEGG or MetaCyc, so a group may be only a fragment of its pathway.

1. UDP-N-acetylmuramate:L-alanine ligase (ADP-forming) (rxn02286_c0), EC 6.3.2.8
   ATP + L-Alanine + UDP-MurNAc => ADP + Phosphate + H+ + UDP-N-acetylmuramoyl-L-alanine  (cytosol)

2. UDP-N-acetylmuramoyl-L-alanine:D-glutamate ligase(ADP-forming) (rxn02008_c0), EC 6.3.2.9
   ATP + D-Glutamate + UDP-N-acetylmuramoyl-L-alanine => ADP + Phosphate + H+ + UDP-N-acetylmuramoyl-L-alanyl-D-glutamate  (cytosol)

3. glutamate racemase (rxn00193_c0), EC 5.1.1.3
   L-Glutamate => D-Glutamate  (cytosol)